Streptomycin biosynthesis in Corynebacterium kroppenstedtii DSM 44385
Subsystem of 645127.4 (emmamglass/ProbioticsAndWomensHealth), a genome-scale metabolic model of Corynebacterium kroppenstedtii DSM 44385. It holds 7 reactions and 10 genes.
The model file names no subsystems; reactions are grouped by the subsystem or pathway that their identifiers have in BiGG, VMH, KEGG or MetaCyc, so a group may be only a fragment of its pathway.
The model names genes by KEGG entries, such as ckp:ckrop_0719. These are probably homologs, not this organism's own genes.

reaction | equation | compartment | EC | gene rule | PMID
rxn34232_c: Hexokinase | ATP + D-Glucose ⇌ ADP + H+ + D-glucose-6-phosphate | cytosol | 2.7.1.1, 2.7.1.2 | ckp:ckrop_0719 or ckp:ckrop_1865 | -
rxn33715_c: Dttp:Alpha-D-Glucose-1-Phosphate Thymidylyltransferase | TTP + Glucose-1-phosphate ⇌ PPi + dTDPglucose | cytosol | 2.7.7.24 | xyl:ET495_09035 or ckp:ckrop_0065 | -
rxn33182_c: Dtdp-Glucose 4,6-Dehydratase | dTDPglucose → H2O + dTDP-4-oxo-6-deoxy-D-glucose | cytosol | 4.2.1.46 | ckp:ckrop_1898 | -
rxn02000_c: dTDP-4-dehydro-6-deoxy-D-glucose 3,5-epimerase | dTDP-4-oxo-6-deoxy-D-glucose ⇌ dTDP-4-oxo-L-rhamnose | cytosol | 5.1.3.13 | ckp:ckrop_1897 | -
rxn32259_c: Dtdp-4-Dehydrorhamnose Reductase | dTDP-4-oxo-L-rhamnose + NADPH + H+ ⇌ dTDP-rhamnose + NADP | cytosol | 1.1.1.133 | ckp:ckrop_1520 | -
rxn38174_c: 1D-myo-inositol-3-phosphate lyase (isomerizing) | 6-O-phosphonato-alpha-D-glucopyranose → Inositol 3-phosphate | cytosol | 5.5.1.4 | ckp:ckrop_1148 | -
rxn28001_c: Myo-Inositol-1(Or 4)-Monophosphatase | Inositol 3-phosphate + H2O → Phosphate + L-Inositol | cytosol | 3.1.3.25 | ckp:ckrop_0792 or ckp:ckrop_1059 | -

Genes: ckp:ckrop_1520, ckp:ckrop_0719, ckp:ckrop_1865, ckp:ckrop_0792, ckp:ckrop_1059, ckp:ckrop_1897, ckp:ckrop_1898, xyl:ET495_09035, ckp:ckrop_0065, ckp:ckrop_1148